One subsystem of AGORA2 Neisseria sicca C2010005502, a genome-scale metabolic model of Neisseria sicca C2010005502, version 2.01: 8 reactions and 7 genes.
Reactions are grouped by the subsystem they have in other AGORA2 strains.

- chorismate + L-glutamine → anthranilate + L-glutamate + H+ + Pyruvate in the cytoplasm. anthranilate synthase (EC 4.1.3.27), encoded by DBZ16_RS02210 and DBZ16_RS00705. MetaNetX MNXR32743.
- anthranilate + 5-Phospho-alpha-D-ribose 1-diphosphate → Diphosphate + N-(5-Phospho-D-ribosyl)anthranilate in the cytoplasm. anthranilate phosphoribosyltransferase (EC 2.4.2.18), encoded by DBZ16_RS02205. MetaNetX MNXR68365.
- N-(5-Phospho-D-ribosyl)anthranilate ⇌ 1-(2-Carboxyphenylamino)-1-deoxy-D-ribulose 5-phosphate in the cytoplasm. phosphoribosylanthranilate isomerase (EC 5.3.1.24), encoded by DBZ16_RS07150. MetaNetX MNXR4422.
- 1-(2-Carboxyphenylamino)-1-deoxy-D-ribulose 5-phosphate + H+ → C-(3-Indolyl)-glycerol 3-phosphate + CO2 + H2O in the cytoplasm. indole-3-glycerol-phosphate synthase (EC 4.1.1.48), encoded by DBZ16_RS09680. MetaNetX MNXR3091.
- C-(3-Indolyl)-glycerol 3-phosphate + L-serine → Glyceraldehyde 3-phosphate + H2O + L-tryptophan in the cytoplasm. tryptophan synthase (indoleglycerol phosphate) (EC 4.2.1.20), encoded by DBZ16_RS11595 and DBZ16_RS05495. MetaNetX MNXR7565.
- C-(3-Indolyl)-glycerol 3-phosphate ⇌ Glyceraldehyde 3-phosphate + Indole in the cytoplasm. (1S,2R)-1-C-(indol-3-yl)glycerol 3-phosphate (EC 4.2.1.20), encoded by DBZ16_RS11595 and DBZ16_RS05495. MetaNetX MNXR9546.
- Indole + L-serine → H2O + L-tryptophan in the cytoplasm. tryptophan synthase (indole) (EC 4.2.1.122, 4.2.1.20), encoded by DBZ16_RS05495 and DBZ16_RS11595.
- chorismate + Ammonium → anthranilate + H2O + H+ + Pyruvate in the cytoplasm. anthranilate synthase 2 (EC 4.1.3.27), encoded by DBZ16_RS00705 and DBZ16_RS02210. MetaNetX MNXR81688.

Genes: DBZ16_RS02205, DBZ16_RS02210, DBZ16_RS00705, DBZ16_RS09680, DBZ16_RS07150, DBZ16_RS11595, DBZ16_RS05495

Subsystem: Tryptophan metabolism